Model Exported from COBRA Toolbox (hongzhonglu/yeast_GEM_multi_omics_analysis): Citrate cycle (TCA cycle)
Organism: Saccharomyces cerevisiae S288C
14 reactions and 23 genes.

reaction | equation | compartment | EC | gene rule | PMID
fumarase, cytoplasmic | fumarate + H2O <=> (S)-malate | cytoplasm | - | FUM1 | -
malate dehydrogenase, cytoplasmic | (S)-malate + NAD <=> H+ + NADH + oxaloacetate | cytoplasm | - | MDH2 | -
isocitrate dehydrogenase (NAD+) | isocitrate + NAD => 2-oxoglutarate + carbon dioxide + NADH | cytoplasm | - | IDH1 and IDH2 | -
oxoglutarate dehydrogenase (lipoamide) | 2-oxoglutarate + H+ + lipoamide => carbon dioxide + S(8)-succinyldihydrolipoamide | cytoplasm | - | (KGD2 and LPD1 and KGD1 and KGD4) or (KGD2 and LPD1 and KGD1) | -
oxoglutarate dehydrogenase (dihydrolipoamide S-succinyltransferase) | coenzyme A + S(8)-succinyldihydrolipoamide => dihydrolipoamide + succinyl-CoA | cytoplasm | - | (KGD2 and LPD1 and KGD1 and KGD4) or (KGD2 and LPD1 and KGD1) | -
succinate-CoA ligase (ADP-forming) | ADP + phosphate + succinyl-CoA => ATP + coenzyme A + succinate | cytoplasm | - | LSC2 and LSC1 | -
fumarate reductase | FADH2 + fumarate <=> FAD + H+ + succinate | cytoplasm | - | FRD1 | -
succinate dehydrogenase (ubiquinone-6) | succinate + ubiquinone-6 <=> fumarate + ubiquinol-6 | cytoplasm | - | (SDH4 and SDH9 and SDH3 and SDH2) or (SDH4 and SDH3 and SDH1 and SDH2) or (SHH4 and SDH9 and SDH3 and SDH2) | -
fumarase | fumarate + H2O <=> (S)-malate | cytoplasm | - | FUM1 | -
malate dehydrogenase | (S)-malate + NAD <=> H+ + NADH + oxaloacetate | cytoplasm | - | MDH1 | -
citrate synthase | acetyl-CoA + H2O + oxaloacetate => citrate + coenzyme A + H+ | cytoplasm | - | CIT1 or CIT3 | -
malate dehydrogenase, peroxisomal | (S)-malate + NAD <=> H+ + NADH + oxaloacetate | cytoplasm | - | MDH3 | -
citrate synthase, peroxisomal | acetyl-CoA + H2O + oxaloacetate => citrate + coenzyme A + H+ | cytoplasm | - | CIT2 | -
isocitrate dehydrogenase | isocitrate + NADP(+) => 2-oxoglutarate + carbon dioxide + NADPH | cytoplasm | - | IDP1 | -

Genes: CIT1, CIT3, CIT2, FUM1, FRD1, IDH1, IDH2, MDH1, MDH2, MDH3, KGD2, LPD1, KGD1, KGD4, SDH4, SDH9, SDH3, SDH2, SDH1, SHH4, LSC2, LSC1, IDP1